One subsystem of AGORA2 Escherichia coli P0299438 2, a genome-scale metabolic model of Escherichia coli P0299438 2, version 2.01: 26 reactions and 26 genes.

1. 3-hydroxycinnamate hydroxylase, EC 1.14.13.-
   3-hydroxycinnamic acid + H+ + NADH + O2 → 2,3-dihydroxicinnamic acid + H2O + NAD+  (cytosol)
   Genes: ECP02994382_RS06000

2. 3-(3-hydroxy-phenyl)propionate hydroxylase, EC 1.14.13.-
   3-(3-hydroxy-phenyl)propionate + H+ + NADH + O2 → 3-(2,3-Dihydroxyphenyl)propanoate + H2O + NAD+  (cytosol)
   Genes: ECP02994382_RS06000

3. Cinnamate dioxygenase, EC 1.14.12.19, 1.14.12.-
   trans-Cinnamate + H+ + NADH + O2 → cis-3-(3-carboxyethenyl)-3,5-cyclohexadiene-1,2-diol + NAD+  (cytosol)
   Genes: ECP02994382_RS13220 or ECP02994382_RS13225

4. 2,3-dihydroxycinnamate dehydrogenase, EC 1.3.1.87
   cis-3-(3-carboxyethenyl)-3,5-cyclohexadiene-1,2-diol + NAD+ → 2,3-dihydroxicinnamic acid + H+ + NADH  (cytosol)
   Genes: ECP02994382_RS13235

5. 3-deoxy-D-arabino-heptulosonate 7-phosphate synthetase, EC 4.1.2.15
   D-Erythrose 4-phosphate + H2O + Phosphoenolpyruvate → 2-Dehydro-3-deoxy-D-arabino-heptonate 7-phosphate + phosphate  (cytosol)
   Genes: unknown gene and (ECP02994382_RS10435 or ECP02994382_RS13920 or ECP02994382_RS07880) and unknown gene

6. 3-dehydroquinate synthase, EC 4.2.3.4
   2-Dehydro-3-deoxy-D-arabino-heptonate 7-phosphate → 3-Dehydroquinate + phosphate  (cytosol)
   Genes: ECP02994382_RS17720

7. 3-dehydroquinate dehydratase, irreversible, EC 4.2.1.10
   3-Dehydroquinate → 3-Dehydroshikimate + H2O  (cytosol)
   Genes: ECP02994382_RS07815

8. shikimate dehydrogenase, EC 1.1.1.25
   3-Dehydroshikimate + H+ + NADPH ⇌ NADP+ + Shikimate  (cytosol)
   Genes: ECP02994382_RS17175 or ECP02994382_RS07810

9. shikimate kinase, EC 2.7.1.71
   ATP + Shikimate → ADP + H+ + Shikimate 5-phosphate  (cytosol)
   Genes: 1116152.3.3482_1.peg

10. 3-phosphoshikimate 1-carboxyvinyltransferase, EC 2.5.1.19
   Phosphoenolpyruvate + Shikimate 5-phosphate ⇌ 5-O-(1-Carboxyvinyl)-3-phosphoshikimate + phosphate  (cytosol)
   Genes: 1116152.3.696_6.peg

11. chorismate synthase, EC 4.2.3.5
   5-O-(1-Carboxyvinyl)-3-phosphoshikimate → chorismate + phosphate  (cytosol)
   Genes: 1116152.3.2381.peg

12. chorismate mutase, EC 5.4.99.5
   chorismate → Prephenate  (cytosol)
   Genes: 1116152.3.1279_10.peg or 1116152.3.2719_10_13.peg or 1116152.3.2720_10_23.peg

13. L-arogenate:2-oxoglutarate aminotransferase, EC 2.6.1.57
   L-Arogenate + Oxaloacetate ⇌ L-aspartate + Prephenate  (cytosol)
   Genes: 1116152.3.1910_20.peg or 1116152.3.4224_16.peg or 1116152.3.716_21.peg

14. prephenate dehydratase, EC 4.2.1.51
   H+ + Prephenate → CO2 + H2O + keto-phenylpyruvate  (cytosol)
   Genes: 1116152.3.2719_10_13.peg

15. Phenylalanine Transaminase, EC 2.6.1.1, 2.6.1.42, 2.6.1.5, 2.6.1.57, 2.6.1.58, 2.6.1.9
   2-Oxoglutarate + L-phenylalanine ⇌ L-glutamate + keto-phenylpyruvate  (cytosol)
   Genes: 1116152.3.1910_20.peg or 1116152.3.4224_16.peg or 1116152.3.716_21.peg

16. Phenylpyruvate:Oxygen Oxidoreductase (Hydroxylating, Decarboxylating), EC 1.13.11.27
   O2 + keto-phenylpyruvate → 2-Hydroxyphenylacetate + CO2  (cytosol)
   Genes: ECP02994382_RS22475

17. 2-hydroxy-6-ketonona-2,4-dienedioic acid hydrolase, EC 3.7.1.-
   H2O + 2-Hydroxy-6-oxonona-2,4-diene-1,9-dioate → H+ + 2-Oxopent-4-enoate + Succinate  (cytosol)
   Genes: ECP02994382_RS06010

18. 2-oxopent-4-enoate hydratase, EC 4.2.1.80
   H2O + 2-Oxopent-4-enoate → 4-Hydroxy-2-oxopentanoate  (cytosol)
   Genes: ECP02994382_RS06015

19. 4-hydroxy-2-oxopentanoate aldolase, EC 4.1.3.39
   4-Hydroxy-2-oxopentanoate → Acetaldehyde + Pyruvate  (cytosol)
   Genes: ECP02994382_RS06025

20. 2-hydroxy-6-ketononotrienedioate hydrolase, EC 3.7.1.14
   H2O + 2-hydroxy-6-ketononatrienedioate → Fumarate + H+ + 2-Oxopent-4-enoate  (cytosol)
   Genes: ECP02994382_RS06010

21. Melilotate 3-monooxygenase, EC 1.14.13.4
   H+ + Melilotate + NADH + O2 → 3-(2,3-Dihydroxyphenyl)propanoate + H2O + NAD+  (cytosol)
   Genes: ECP02994382_RS06000

22. Phenylacetate Coenzyme A Ligase, EC 6.2.1.30
   ATP + CoA + phenylacetate → AMP + phenylacetyl-CoA(4-) + Diphosphate  (cytosol)

23. predicted multicomponent oxygenase/reductase subunit for phenylacetic acid degradation, EC 1.14.13.149
   H2O + O2 + phenylacetyl-CoA(4-) → cis-dihydrodiol derivative of phenylacetyl-CoA  (cytosol)

24. Beta-ketoadipyl-CoA thiolase, EC 2.3.1.16
   CoA + cis-dihydrodiol derivative of phenylacetyl-CoA + H2O → Acetyl-CoA + 3-hydroxyadipyl-CoA  (cytosol)

25. Phenylpropanoate Dioxygenase, EC 1.14.12.19
   H+ + NADH + O2 + Phenylpropanoate → cis-3-(3-carboxyethyl)-3,5-cyclohexadiene-1,2-diol + NAD+  (cytosol)
   Genes: ECP02994382_RS13220 or ECP02994382_RS13225 or (ECP02994382_RS13240 and ECP02994382_RS13230)

26. 2,3-dihydroxyphenylpropionate dehydrogenase, EC 1.3.1.87
   cis-3-(3-carboxyethyl)-3,5-cyclohexadiene-1,2-diol + NAD+ → 3-(2,3-Dihydroxyphenyl)propanoate + H+ + NADH  (cytosol)
   Genes: ECP02994382_RS13235

Subsystem: Phenylalanine metabolism